H. lacustris strain haep (asaldivar93/haematococcus_lacustris): G_Lysine biosynthesis
Organism: an organism or community that the file does not name
6 reactions and 2 genes.

reaction | equation | compartment | EC | gene rule | PMID
dihydrodipicolinate synthase | L-Aspartate 4-semialdehyde + Pyruvate => 2,3-Dihydrodipicolinate + H+ + 2 H2O | cytoplasm | - | - | -
(R)-2-hydroxybutane-1,2,4-tricarboxylate hydro-lyase | hmcit-L <=> H2O + hcaco | mitochondrion | - | KAL6752539.1 | -
Homoisocitrate hydro-lyase | H2O + hcaco <=> hisocit | mitochondrion | - | KAL6752539.1 | -
homoisocitrate:NAD+ oxidoreductase (decarboxylating) | Nicotinamide adenine dinucleotide + hisocit => CO2 + Nicotinamide adenine dinucleotide - reduced + 2oxad | mitochondrion | - | KAL6760810.1 | -
N6-(L-1,3-Dicarboxypropyl)-L-lysine:NADP+ oxidoreductase | L-Glutamate + H+ + Nicotinamide adenine dinucleotide phosphate - reduced + 2am6sa <=> H2O + Nicotinamide adenine dinucleotide phosphate + sacchar | cytoplasm | - | - | -
N6-(L-1,3-Dicarboxypropyl)-L-lysine:NAD+ oxidoreductase (L-lysine-forming) | H2O + Nicotinamide adenine dinucleotide + sacchar <=> 2-Oxoglutarate + H+ + L-Lysine + Nicotinamide adenine dinucleotide - reduced | cytoplasm | - | - | -